One subsystem of 36839.0 (lanl/friendlyNets), a genome-scale metabolic model of Clostridium felsineum: 5 reactions and 8 genes.
The model file names no subsystems; reactions are grouped by the subsystem or pathway that their identifiers have in BiGG, VMH, KEGG or MetaCyc, so a group may be only a fragment of its pathway.

- Glucose-1-phosphate + TTP → PPi + dTDPglucose in the cytosol. dTTP:alpha-D-glucose-1-phosphate thymidylyltransferase (EC 2.7.7.24), encoded by WP_077833894.1.
- dTDPglucose → H2O + dTDP-4-oxo-6-deoxy-D-glucose in the cytosol. dTDPglucose 4,6-hydro-lyase (EC 4.2.1.46), encoded by WP_077833893.1 or WP_077853244.1 or WP_077851279.1.
- dTDP-4-oxo-6-deoxy-D-glucose ⇌ dTDP-4-oxo-L-rhamnose in the cytosol. dTDP-4-dehydro-6-deoxy-D-glucose 3,5-epimerase (EC 5.1.3.13), encoded by WP_077833892.1 or WP_077851001.1.
- dTDP-rhamnose + NADP ⇌ NADPH + H+ + dTDP-4-oxo-L-rhamnose in the cytosol. dTDP-6-deoxy-L-mannose:NADP+ 4-oxidoreductase (EC 1.1.1.133), encoded by WP_077833876.1.
- ATP + D-Glucose → ADP + H+ + D-glucose-6-phosphate in the cytosol. ATP:D-glucose 6-phosphotransferase (EC 2.7.1.1, 2.7.1.2), encoded by WP_077835523.1.

Subsystem: Streptomycin biosynthesis